One subsystem of ML_bin_9_pep (JianfengLiu1/Biohydrogen_GEMs_iMeta), a genome-scale metabolic model of an organism or community that the file does not name: 3 reactions and 3 genes.
The model file names no subsystems; reactions are grouped by the subsystem or pathway that their identifiers have in BiGG, VMH, KEGG or MetaCyc, so a group may be only a fragment of its pathway.

reaction | equation | compartment | EC | gene rule | PMID
Dihydrofolate reductase (NAD+) | 7,8-Dihydrofolate + H+ + NADH -> NAD+ + 5,6,7,8-Tetrahydrofolate | cytosol | 1.5.1.3 | - | -
Glycine cleavage complex | S Aminomethyldihydrolipoylprotein CH6NS2X + 5,6,7,8-Tetrahydrofolate -> Dihydrolipolprotein H2S2X + 5,10-Methylenetetrahydrofolate + Ammonium | cytosol | 2.1.2.10 | ML_bin_9_GM001412 or ML_bin_9_GM001414 | -
FGFT_1 | N1-(5-Phospho-D-ribosyl)glycinamide + H2O + 5,10-Methenyltetrahydrofolate -> N2-Formyl-N1-(5-phospho-D-ribosyl)glycinamide + 2 H+ + 5,6,7,8-Tetrahydrofolate | cytosol | - | ML_bin_9_GM001606 | -

Genes: ML_bin_9_GM001606, ML_bin_9_GM001412, ML_bin_9_GM001414

Subsystem: One carbon pool by folate